Recon2.2_FBC_gene_names_fixed (PhysiCelldFBA/dfba_sbml_models): Methionine Metabolism
Organism: an organism or community that the file does not name
5 reactions and 10 genes.
The model file names no subsystems; reactions are grouped by the subsystem or pathway that their identifiers have in BiGG, VMH, KEGG or MetaCyc, so a group may be only a fragment of its pathway.

- L-homocysteine + L-serine -> L-cystathionine + water in the cytoplasm. cystathionine beta-synthase (EC 4.2.1.22), encoded by HGNC_1550.
- L-cystathionine + water -> 2-oxobutanoate + L-cysteine + ammonium in the cytoplasm. cystathionine g-lyase (EC 4.4.1.1), encoded by HGNC_2501.
- S-adenosyl-L-methionine + DNA cytosine -> S-adenosyl-L-homocysteine + DNA 5-methylcytosine + proton in the nucleus. DNA (cytosine-5-)-methyltransferase, nucleus (EC 2.1.1.37), encoded by HGNC_2976 or HGNC_2977 or HGNC_2978 or HGNC_2979.
- 5-methyltetrahydrofolate(2-) + L-homocysteine -> proton + L-methionine + (6S)-5,6,7,8-tetrahydrofolate(2-) in the cytoplasm. methionine synthase (EC 2.1.1.13), encoded by HGNC_7468.
- ATP(4-) + water + L-methionine -> S-adenosyl-L-methionine + hydrogenphosphate + diphosphate(3-) in the cytoplasm. methionine adenosyltransferase (EC 2.5.1.6), encoded by HGNC_6903 or (HGNC_6904 and HGNC_6905).

Genes: HGNC_2501, HGNC_1550, HGNC_2976, HGNC_2977, HGNC_2978, HGNC_2979, HGNC_6903, HGNC_6904, HGNC_6905, HGNC_7468